A KEGG organism pathway
Organism: Klebsiella pneumoniae subsp. pneumoniae MGH 78578 (serotype K52) (Prokaryotes > Bacteria > Enterobacteria > Klebsiella)
Projected from a reference pathway through KEGG orthologs, so not all of it need apply to this organism.

## Reaction sequence 1
1) Nitrate <=> Nitrite. Nitrite + Acceptor + H2O <=> Nitrate + Reduced acceptor (R00798, EC 1.7.99.-). Catalysed by nitrate reductase / nitrite oxidoreductase, alpha subunit: narZ (KPN_01880), narG (KPN_02214); nitrate reductase / nitrite oxidoreductase, beta subunit: narY (KPN_01881), narH (KPN_02213); assimilatory nitrate reductase catalytic subunit: KPN_02219; nitrate reductase gamma subunit: narV (KPN_01883), narI (KPN_02211).
2) Nitrite => Ammonia. Ammonia + 3 NAD+ + 2 H2O <=> Nitrite + 3 NADH + 3 H+ (R00787, EC 1.7.1.15, 1.7.1.4). Catalysed by nitrite reductase [NAD(P)H]: KPN_02220; nitrite reductase (NADH) large subunit: nirB (KPN_03752); nitrite reductase (NADH) small subunit: nirD (KPN_03753). Alternatively: Ammonia + 3 NADP+ + 2 H2O <=> Nitrite + 3 NADPH + 3 H+ (R00789, EC 1.7.1.4). Catalysed by nitrite reductase [NAD(P)H]: KPN_02220.

## Further reactions
  Nitrate => Nitrite. Nitrate + Hydroquinone <=> Nitrite + Quinone + H2O (R09497, EC 1.7.5.1). Catalysed by nitrate reductase / nitrite oxidoreductase, alpha subunit: narZ, narG; nitrate reductase / nitrite oxidoreductase, beta subunit: narY, narH; nitrate reductase gamma subunit: narV, narI.
  Ammonia => L-Glutamine. ATP + L-Glutamate + Ammonia <=> ADP + Orthophosphate + L-Glutamine (R00253, EC 6.3.1.2). Catalysed by glutamine synthetase: glnA (KPN_04178).
  L-Glutamate <=> Ammonia. L-Glutamate + NAD+ + H2O <=> 2-Oxoglutarate + Ammonia + NADH + H+ (R00243, EC 1.4.1.3). Catalysed by glutamate dehydrogenase (NAD(P)+): KPN_01492.
  L-Glutamate <=> Ammonia. L-Glutamate + NADP+ + H2O <=> 2-Oxoglutarate + Ammonia + NADPH + H+ (R00248, EC 1.4.1.13, 1.4.1.3, 1.4.1.4). Catalysed by glutamate dehydrogenase (NAD(P)+): KPN_01492; glutamate dehydrogenase (NADP+): gdhA (KPN_01210); glutamate synthase (NADPH) large chain: gltB (KPN_03624); glutamate synthase (NADPH) small chain: gltD (KPN_03625).
  L-Glutamine => L-Glutamate. 2 L-Glutamate + NADP+ <=> L-Glutamine + 2-Oxoglutarate + NADPH + H+ (R00114, EC 1.4.1.13). Catalysed by glutamate synthase (NADPH) large chain: gltB; glutamate synthase (NADPH) small chain: gltD.
  CO2 => HCO3-. HCO3- + H+ <=> CO2 + H2O (R10092, EC 4.2.1.1). Catalysed by carbonic anhydrase: yadF (KPN_00134), KPN_02014, yadF (KPN_04685).
  Hydroxylamine => Ammonia. Ammonia + NAD+ + H2O <=> Hydroxylamine + NADH + H+ (R00143, EC 1.7.99.1). Catalysed by hydroxylamine reductase: hcp (KPN_00907).

## Other genes on the map
  narU (KPN_01879): nitrate extrusion protein (MFS family) [K02575]
  narK (KPN_02215): nitrite extrusion protein [K02575]
  nasF (KPN_02223): nitrate transporter component; NasF [K15576]
  nasE (KPN_02222): putative nitrate transporter component; NasE [K15577]
  nasD (KPN_02221): putative nitrate transport protein nasD [K15578; EC 7.3.2.4]

This pathway is Nitrogen metabolism - Klebsiella pneumoniae subsp. pneumoniae MGH 78578 (serotype K52).
KEGG pathway kpn00910
Class: Metabolism > Energy metabolism

The biological process of the nitrogen cycle is a complex interplay among different microorganisms catalyzing different reactions, where nitrogen is found in various oxidation states ranging from +5 in nitrate to -3 in ammonia. The core nitrogen cycle involves four reduction pathways and two oxidation pathways. Nitrogen fixation is the process of reducing atmospheric molecular nitrogen to ammonia, a biologically useful reduced form incorporated into amino acids and other vital compounds. The ability of fixing atmospheric nitrogen by the nitrogenase enzyme complex is present in restricted prokaryotes (diazotrophs). The other reduction pathways are assimilatory nitrate reduction and dissimilatory nitrate reduction both for conversion to ammonia, and denitrification. Denitrification is a respiration in which nitrate or nitrite is reduced as a terminal electron acceptor under low oxygen or anoxic conditions, producing gaseous nitrogen compounds (N2, NO and N2O) to the atmosphere. The two oxidation pathways are nitrification and anaerobic ammonium oxidation (anammox). Nitrification is the oxidation of ammonia (NH3) with oxygen into nitrite followed by the oxidation of nitrite into nitrate. The first step is performed by ammonia-oxidizing microorganisms (e.g., Nitrosomonas and Nitrosococcus) and the second step by nitrite-oxidizing microorganisms (e.g., Nitrobacter). Anammox is a biochemical process of oxidizing ammonium (NH4+) into dinitrogen gas (N2) using nitrite as an electron acceptor. It occurs in the anammoxosome, a membrane bound compartment inside the cytoplasm, of anammox bacteria (e.g., Planctomycetes).

## Modules complete in this genome
  Assimilatory nitrate reduction, nitrate => ammonia (M00531)
  Dissimilatory nitrate reduction, nitrate => ammonia (M00530)
